Published model iAI549: Nucleotide interconversion
Organism: an organism that the file does not name
2 reactions and 1 gene.
The model file names no subsystems; reactions are grouped by the subsystem or pathway that their identifiers have in BiGG, VMH, KEGG or MetaCyc, so a group may be only a fragment of its pathway.

1. uridylate kinase UMP
   ATP + UMP => ADP + UDP  (cytosol)
   Genes: 61

2. uridylate kinase dUMP
   ATP + dUMP => ADP + dUDP  (cytosol)
   Genes: 61